One subsystem of KBase model GCF_000013285.1, a genome-scale metabolic model of Clostridium perfringens ATCC 13124: 4 reactions and 5 genes.
The model file names no subsystems; reactions are grouped by the subsystem or pathway that their identifiers have in BiGG, VMH, KEGG or MetaCyc, so a group may be only a fragment of its pathway.

reaction | equation | compartment | EC | gene rule | PMID
calcium transport in/out via proton antiporter | Ca2+ [cytosol] + H+ [extracellular space] <=> Ca2+ [extracellular space] + H+ [cytosol] | several | 2.A.19.-.- | CPF_RS07890 and CPF_RS08825 | -
L-lactate reversible transport via proton symport | H+ [extracellular space] + L-Lactate [extracellular space] <=> H+ [cytosol] + L-Lactate [cytosol] | several | - | CPF_RS01565 | -
L-lysine reversible transport via proton symport | L-Lysine [extracellular space] + H+ [extracellular space] <=> L-Lysine [cytosol] + H+ [cytosol] | several | - | CPF_RS06680 | -
phosphate transport in/out via three Na+ symporter | Phosphate [extracellular space] + 3 Na+ [extracellular space] <=> Phosphate [cytosol] + 3 Na+ [cytosol] | several | 2.A.58.-.- | CPF_RS13065 | -

Subsystem: Transport, extracellular